beta-Alanine Metabolism (SMP0428365, PW452911)

Organism: Alloprevotella tannerae ATCC 51259
Category: Metabolite Pathway / Metabolic
Propagated by homology from SMP0000915

Summary
Beta-Alanine metabolism starts as a product of aspartate metabolism. Aspartate is decarboxylated by aspartate 1-decarboxylase, releasing carbon dioxide and beta-alanine. Beta-Alanine is then metabolized through a pantothenate synthease resulting in pantothenic acid. Pantothenic acid then undergoes phosphorylation through an ATP-driven pantothenate kinase, resulting in D-4-phosphopantothenate. Pantothenate, vitamin B5, is a precursor for synthesis of 4'-phosphopantetheine moiety of coenzyme A and acyl carrier protein. Plants and microorganisms can synthesize pantothenate de novo, but animals must obtain it from diet. Enzymes of beta-alanine metabolism are targets for anti-microbial drugs.